One subsystem of AGORA2 Streptococcus intermedius BA1, a genome-scale metabolic model of Streptococcus intermedius BA1, version 2.01: 22 reactions and 14 genes.

1. alcophosphamide:NAD+ oxidoreductase
   Aldophosphamide + H+ + NADH ⇌ Alcophosphamide + NAD+  (cytosol)
   Genes: D593_RS00360 or D593_RS01610

2. 2-carboxybenzaldehyde dehydrogenase
   H2O + NAD+ + o-Formylbenzoic acid ⇌ 2 H+ + NADH + Phthalate  (cytosol)
   Genes: WP_009568805.1 or D593_RS05305

3. cis-3-Chloro-2-propene-1-ol:NAD+ oxidoreductase
   cis-3-Chloro-2-propene-1-ol + NAD+ ⇌ cis-3-Chloroallyl aldehyde + H+ + NADH  (cytosol)
   Genes: D593_RS00360 or D593_RS01610

4. Cyromazine hydrolase
   Cyclopropylmelamine + H2O + H+ ⇌ N-Cyclopropylammeline + Ammonium  (cytosol)
   Genes: D593_RS04325

5. N-Cyclopropylammeline Hydrolase
   N-Cyclopropylammeline + H2O + H+ ⇌ N-Cyclopropylammelide + Ammonium  (cytosol)
   Genes: D593_RS04325

6. N-Cyclopropylammelide Hydrolase
   N-Cyclopropylammelide + H2O + H+ ⇌ Cyanuric acid + Cyclopropylamine  (cytosol)
   Genes: D593_RS04325

7. Dichloromethane chloride-lyase (chloride-hydrolysing)
   Dichloromethane + H2O ⇌ 2 Hydrochloric Acid + formaldehyde  (cytosol)
   Genes: WP_003072297.1 or D593_RS05680

8. formaldehyde:NAD+ oxidoreductase (mycothiol-formylating)
   formaldehyde + Mycothiol + NAD+ ⇌ H+ + NADH + S-Formylmycothiol  (cytosol)
   Genes: D593_RS05305 or WP_009568805.1

9. 5-deoxy-5-fluorocytidine aminohydrolase
   5-Deoxy-5-fluorocytidine + H2O + H+ ⇌ 5-Deoxy-5-fluorouridine + Ammonium  (cytosol)
   Genes: D593_RS06625

10. 5-fluorouridine monophosphate:diphosphate phospho-alpha-D-ribosyl-transferase
   5-Fluorouracil + H+ + 5-Phospho-alpha-D-ribose 1-diphosphate ⇌ 5-Fluorouridine monophosphate + Diphosphate  (cytosol)
   Genes: WP_009567712.1 or D593_RS00170

11. Trichloroethanol:NAD+ Oxidoreductase, EC 1.1.1.1
   Chloral Hydrate + H+ + NADH → Trichloroethanol + H2O + NAD+  (cytosol)
   Genes: D593_RS00360 or D593_RS01610

12. 4-Hydroxymethylsalicylaldehyde: NAD+ Oxidoreductase
   2-Hydroxy-4-hydroxymethyl-benzaldehyde + H2O + NAD+ ⇌ 4-Hydroxymethylsalicylate + 2 H+ + NADH  (cytosol)
   Genes: WP_009568805.1 or D593_RS05305

13. 1-Hydroxy-2-naphthaldehyde: NAD+ Oxidoreductase
   1-Hydroxy-2-naphthaldehyde + H2O + NAD+ ⇌ 1-Hydroxy-2-naphthoate + 2 H+ + NADH  (cytosol)
   Genes: WP_009568805.1 or D593_RS05305

14. 4-hydroxy-5-phenyltetrahydro-1,3-oxazin-2-one:NAD+ oxidoreductase
   4-Hydroxy-5-phenyltetrahydro-1,3-oxazin-2-one + NAD+ ⇌ 5-Phenyl-1,3-oxazinane-2,4-dione + H+ + NADH  (cytosol)
   Genes: D593_RS01610 or D593_RS00360

15. ATP:5-methyldeoxycytidine-5-phosphate phosphotransferase
   ATP + Deoxy-5-methylcytidylate ⇌ 5-Methyldeoxycytidine diphosphate + ADP  (cytosol)
   Genes: pyrH [WP_003073377.1]

16. 3-Methylsalicylaldehyde: NAD+ Oxidoreductase
   H2O + 2-Hydroxy-3-methylbenzaldehyde + NAD+ ⇌ 3-Methylsalicylate + 2 H+ + NADH  (cytosol)
   Genes: WP_009568805.1 or D593_RS05305

17. 1-Naphthaldehyde: NAD+ Oxidoreductase
   1-Naphthaldehyde + H2O + NAD+ ⇌ alpha-Naphthoic acid + 2 H+ + NADH  (cytosol)
   Genes: D593_RS05305 or WP_009568805.1

18. 2-Naphthaldehyde: NAD+ Oxidoreductase
   2-Naphthaldehyde + H2O + NAD+ ⇌ beta-Naphthoic acid + 2 H+ + NADH  (cytosol)
   Genes: D593_RS05305 or WP_009568805.1

19. 2-phenyl-1,3-propanediol monocarbamate:NAD+ oxidoreductase
   2-Phenyl-1,3-propanediol monocarbamate + NAD+ ⇌ 3-Carbamoyl-2-phenylpropionaldehyde + H+ + NADH  (cytosol)
   Genes: D593_RS01610 or D593_RS00360

20. trans-3-Chloro-2-propene-1-ol:NAD+ oxidoreductase
   NAD+ + trans-3-Chloro-2-propene-1-ol ⇌ H+ + NADH + trans-3-Chloroallyl aldehyde  (cytosol)
   Genes: D593_RS01610 or D593_RS00360

21. 6-thioinosine 5-monophosphate:NAD+ oxidoreductase
   6-Thioinosine 5-monophosphate + H2O + NAD+ ⇌ 6-Thioxanthine 5-monophosphate + H+ + NADH  (cytosol)
   Genes: WP_009569726.1

22. ATP:viomycin O-phosphotransferase
   ATP + Viomycin ⇌ ADP + H+ + O-Phosphoviomycin  (cytosol)
   Genes: D593_RS04915 or DQN42_RS05075 [WP_003076850.1]

Genes: D593_RS00360, D593_RS01610, WP_009568805.1, D593_RS05305, D593_RS04325, WP_003072297.1, D593_RS05680, D593_RS06625, WP_009567712.1, D593_RS00170, pyrH, WP_009569726.1, D593_RS04915, DQN42_RS05075

Subsystem: Xenobiotics metabolism